KBase model GCF_000767055.1: Histidine metabolism
Organism: Corynebacterium doosanense CAU 212 = DSM 45436
15 reactions and 20 genes.
The model file names no subsystems; reactions are grouped by the subsystem or pathway that their identifiers have in BiGG, VMH, KEGG or MetaCyc, so a group may be only a fragment of its pathway.

1. 5-Amino-2-oxopentanoate:2-oxoglutarate aminotransferase, EC 2.6.1.9
   2-Oxoglutarate + L-histidinol-phosphate ⇌ L-Glutamate + imidazole acetol-phosphate  (cytosol)
   Genes: CDOO_RS01205 and CDOO_RS09000

2. N-Formimino-L-glutamate formiminohydrolase, EC 3.5.3.8
   L-Glutamate + Formamide → H2O + N-Formimino-L-glutamate  (cytosol)
   Genes: CDOO_RS07955

3. 1-(5-phospho-D-ribosyl)-ATP:diphosphate phospho-alpha-D-ribosyl-transferase, EC 2.4.2.17
   ATP + PRPP → PPi + H+ + Phosphoribosyl-ATP  (cytosol)
   Genes: CDOO_RS07175

4. Phosphoribosyl-ATP pyrophosphohydrolase, EC 3.6.1.31
   H2O + Phosphoribosyl-ATP → PPi + 2 H+ + Phosphoribosyl-AMP  (cytosol)
   Genes: CDOO_RS07185 and CDOO_RS08950 and CDOO_RS07180

5. 1-(5-phospho-D-ribosyl)-AMP 1,6-hydrolase, EC 3.5.4.19
   H2O + Phosphoribosyl-AMP ⇌ phosphoribosylformiminoaicar-phosphate  (cytosol)
   Genes: CDOO_RS07185 and CDOO_RS08950 and CDOO_RS07180

6. N-(5'-Phospho-D-ribosylformimino)-5-amino-1- (5''-phospho-D-ribosyl)-4-imidazolecarboxamide ketol-isomerase, EC 5.3.1.16
   H+ + phosphoribosylformiminoaicar-phosphate ⇌ phosphoribulosylformimino-AICAR-phosphate  (cytosol)
   Genes: CDOO_RS08965

7. Imidazole-glycerol-3-phosphate synthase, EC 2.4.2.-, 4.1.3.-, 4.3.2.10
   L-Glutamine + phosphoribulosylformimino-AICAR-phosphate → L-Glutamate + 2 H+ + D-erythro-imidazol-glycerol-phosphate + AICAR  (cytosol)
   Genes: CDOO_RS08955 and CDOO_RS08980

8. D-erythro-1-(Imidazol-4-yl)glycerol 3-phosphate hydro-lyase, EC 4.2.1.19
   D-erythro-imidazol-glycerol-phosphate → H2O + imidazole acetol-phosphate  (cytosol)
   Genes: CDOO_RS08995

9. L-Histidinol-phosphate phosphohydrolase, EC 3.1.3.15
   H2O + L-histidinol-phosphate → Phosphate + L-Histidinol  (cytosol)
   Genes: CDOO_RS03750 and CDOO_RS08960

10. L-Histidinol:NAD+ oxidoreductase, EC 1.1.1.23
   NAD + L-Histidinol ⇌ NADH + H+ + L-Histidinal  (cytosol)
   Genes: CDOO_RS09005

11. L-Histidinal:NAD+ oxidoreductase, EC 1.1.1.23
   H2O + NAD + L-Histidinal → NADH + 2 H+ + L-Histidine  (cytosol)
   Genes: CDOO_RS09005

12. L-histidine ammonia-lyase (urocanate-forming), EC 4.3.1.3
   L-Histidine → NH3 + Urocanate  (cytosol)
   Genes: CDOO_RS07865

13. 4,5-Dihydro-4-oxo-5-imidazolepropanoate hydro-lyase, EC 4.2.1.49
   H+ + 4-Imidazolone-5-propanoate ⇌ H2O + Urocanate  (cytosol)
   Genes: CDOO_RS07860

14. 4-imidazolone-5-propanoate amidohydrolase, EC 3.5.2.7
   H2O + H+ + 4-Imidazolone-5-propanoate → N-Formimino-L-glutamate  (cytosol)
   Genes: CDOO_RS07855 and CDOO_RS07845

15. Imidazole acetaldehyde:NAD+ oxidoreductase, EC 1.2.1.3
   H2O + NAD + Imidazole acetaldehyde → NADH + 2 H+ + 4-Imidazoleacetate  (cytosol)
   Genes: CDOO_RS00425 and CDOO_RS12010

Genes: CDOO_RS01205, CDOO_RS09000, CDOO_RS07865, CDOO_RS07175, CDOO_RS03750, CDOO_RS08960, CDOO_RS09005, CDOO_RS07185, CDOO_RS08950, CDOO_RS07180, CDOO_RS08965, CDOO_RS07855, CDOO_RS07845, CDOO_RS08955, CDOO_RS08980, CDOO_RS00425, CDOO_RS12010, CDOO_RS07955, CDOO_RS07860, CDOO_RS08995